One subsystem of Gut microbiome atlas model msp_0046, a genome-scale metabolic model of Bacteroides uniformis (metagenomic species pangenome msp_0046): 8 reactions.
The model file names no subsystems; reactions are grouped by the subsystem or pathway that their identifiers have in BiGG, VMH, KEGG or MetaCyc, so a group may be only a fragment of its pathway.

1. acetaldehyde:NAD+ oxidoreductase (CoA-acetylating), EC 1.2.1.10
   NAD + CoA + Acetaldehyde → NADH + Acetyl-CoA + H+  (cytosol)

2. L-Phenylalanine:2-oxoglutarate aminotransferase, EC 2.6.1.1, 2.6.1.1, 2.6.1.9, 2.6.1.5, 2.6.1.57, 2.6.1.58, 2.6.1.9
   2-Oxoglutarate + L-Phenylalanine ⇌ L-Glutamate + Phenylpyruvate  (cytosol)

3. S-Adenosyl-L-methionine:caffeoyl-CoA 3-O-methyltransferase, EC 2.1.1.104
   S-Adenosyl-L-methionine + Caffeoyl-CoA → S-Adenosyl-homocysteine + H+ + Feruloyl-CoA  (cytosol)

4. Phenylpropanoate:NAD+ delta2-oxidoreductase, EC 1.3.1.31
   NADH + H+ + (E)-Cinnamate → NAD + Phenylpropanoate  (cytosol)

5. 2-phenylacetamide amidohydrolase, EC 3.5.1.4
   H2O + H+ + 2-Phenylacetamide ⇌ NH3 + PACT  (cytosol)

6. Phenylacetate:CoA ligase, EC 6.2.1.30
   ATP + CoA + PACT → PPi + AMP + Phenylacetyl-CoA  (cytosol)

7. (S)-3-hydroxyacyl-CoA:NAD+ oxidoreductase, EC 1.1.1.35
   NADH + H+ + 3-Oxoadipyl-CoA → NAD + (3S)-3-Hydroxyadipyl-CoA  (cytosol)

8. (3S)-3-hydroxyacyl-CoA hydro-lyase, EC 4.2.1.17
   H2O + 5-Carboxy-2-pentenoyl-CoA → (3S)-3-Hydroxyadipyl-CoA  (cytosol)

Subsystem: Phenylalanine metabolism